peptidoglycan recycling II in an organism or community that the file does not name
Subsystem of output_orthofinder_from_IAI1 (PaulineGHG/aucomana), a genome-scale metabolic model of an organism or community that the file does not name. It holds 5 reactions and 8 genes.

reaction | equation | compartment | EC | gene rule | PMID
N-acetylmuramoyl-l-alanine amidase I | GlcNAc-1,6-anhMurNAc-L-Ala-γ-D-Glu-DAP-D-Ala + H2O -> N-acetyl-β-D-glucosamine-1,6-anhydro-N-acetyl-β-D-muramate + L-alanyl-γ-D-glutamyl-meso-2,6-diaminopimeloyl-D-alanine | cytosol | - | (SF4324) or (SF0107) or (SF2488) or (SF2828) | -
beta N-acetyl-glucosaminidase | N-acetyl-β-D-glucosamine-1,6-anhydro-N-acetyl-β-D-muramate + H2O -> N-acetyl-β-D-glucosamine + 1,6-anhydro-N-acetyl-β-muramate | cytosol | - | SF1111 | -
anhydro-N-acetylmuramic acid kinase | 1,6-anhydro-N-acetyl-β-muramate + ATP + H2O -> H+ + N-acetyl-D-muramate 6-phosphate + ADP | cytosol | - | SF1667 | -
L,D-carboxypeptidase A | L-alanyl-γ-D-glutamyl-meso-2,6-diaminopimeloyl-D-alanine + H2O -> L-alanyl-γ-D-glutamyl-meso-diaminopimelate + D-alanine | cytosol | - | SF1182 | -
UDP-N-acetylmuramate:L-alanyl-gamma-D-glutamyl- meso-diaminopimelate ligase | UDP-N-acetyl-α-D-muramate + L-alanyl-γ-D-glutamyl-meso-diaminopimelate + ATP -> H+ + UDP-N-acetyl-α-D-muramoyl-L-alanyl-γ-D-glutamyl-meso-2,6-diaminopimelate + ADP + phosphate | cytosol | - | SF4257 | -

Genes: SF4257, SF1667, SF4324, SF0107, SF2488, SF2828, SF1111, SF1182